model_merged_ori (HerbertYao/algal-pcFBA): Fatty acid biosynthesis
Organism: Chlamydomonas reinhardtii
3 reactions and 9 genes.

1. acetyl-CoA carboxylase (biotin-dependent) (ACCOACm)
   Acetyl-CoA [mitochondria] + Carboxybiotin-carboxyl-carrier protein [mitochondria] + H+ [mitochondria] + 4.2735 enzyme_ACCOACm ⇌ Holo-[carboxylase] [mitochondria] + Malonyl-CoA [mitochondria] + 4.2735 enzyme_ACCOACm_rev
   Genes: Cre17.g715250 and (Cre12.g484000 or Cre12.g519100 or Cre08.g359350)

2. biotin carboxylase (BTNCm)
   ATP [mitochondria] + Holo-[carboxylase] [mitochondria] + Bicarbonate [mitochondria] + 4.2735 enzyme_BTNCm → ADP [mitochondria] + Carboxybiotin-carboxyl-carrier protein [mitochondria] + H+ [mitochondria] + Phosphate [mitochondria] + 4.2735 enzyme_BTNCm_rev
   Genes: Cre08.g359350 and (Cre08.g373050 or Cre17.g715250)

3. malonyl-CoA:[acyl-carrier-protein] S-malonyltransferase (MCOATAm), EC 2.3.1.-, 2.3.1.0, 2.3.1.39
   acyl carrier protein [mitochondria] + Malonyl-CoA [mitochondria] + 4.2735 enzyme_MCOATAm ⇌ CoA [mitochondria] + Malonyl-[acyl-carrier protein] [mitochondria] + 4.2735 enzyme_MCOATAm_rev
   Genes: Cre13.g577100 and (Cre14.g621650 or Cre17.g722150 or Cre02.g088250)

Genes: Cre17.g715250, Cre12.g484000, Cre12.g519100, Cre08.g359350, Cre13.g577100, Cre14.g621650, Cre17.g722150, Cre02.g088250, Cre08.g373050